Folate metabolism in Escherichia coli 1 2741
Subsystem of AGORA2 Escherichia coli 1 2741, a genome-scale metabolic model of Escherichia coli 1 2741, version 2.01. It holds 29 reactions and 34 genes.

1. 4-amino-4-deoxychorismate synthase, EC 2.6.1.85
   chorismate + L-glutamine → 4-amino-4-deoxychorismate + L-glutamate  (cytosol)
   Genes: 869669.4.2636_22.peg or 869669.4.3364_21.peg

2. 4-aminobenzoate synthase, EC 4.1.3.38
   4-amino-4-deoxychorismate → 4-Aminobenzoate + H+ + Pyruvate  (cytosol)
   Genes: 869669.4.508.peg

3. dihydropteroate synthase, EC 2.5.1.15
   2-Amino-4-hydroxy-6-hydroxymethyl-7,8-dihydropteridine + 4-Aminobenzoate → Dihydropteroate + H2O  (cytosol)
   Genes: (EC12741_RS11650 or WP_000764731.1) or WP_000445247.1

4. dihydrofolate synthase, EC 6.3.2.12
   ATP + Dihydropteroate + L-glutamate → ADP + 7,8-Dihydrofolate + H+ + phosphate  (cytosol)
   Genes: 869669.4.2035_11_19.peg

5. dihydrofolate reductase, EC 1.5.1.3
   7,8-Dihydrofolate + NADP+ ⇌ Folate + NADPH  (cytosol)
   Genes: EC12741_RS13245 or (WP_000624375.1 or EC12741_RS25575 or EC12741_RS29395)

6. Dihydrofolate Reductase, EC 1.5.1.3
   7,8-Dihydrofolate + H+ + NADPH ⇌ NADP+ + 5,6,7,8-Tetrahydrofolate  (cytosol)
   Genes: 869669.4.130_12.peg or 869669.4.131_12.peg

7. 5-Formyltetrahydrofolate:L-glutamate N-formiminotransferase
   5-formyltetrahydrofolate(2-) + L-glutamate ⇌ H+ + N-Formyl-L-glutamate + 5,6,7,8-Tetrahydrofolate  (cytosol)
   Genes: EC12741_RS11125 or WP_000004461.1

8. TetrahydrofolateL-glutamate gamma-ligase (ADP-forming), EC 6.3.2.17
   ATP + L-glutamate + 5,6,7,8-Tetrahydrofolate → ADP + H+ + phosphate + Tetrahydrofolyl-[Glu](2)  (cytosol)
   Genes: 869669.4.2035_11_19.peg

9. Glutamate formiminotransferase (EC 2.1.2.5) @ Glutamate formyltransferase
   5-Formiminotetrahydrofolate + L-glutamate ⇌ N-Formimidoyl-L-glutamate + H+ + 5,6,7,8-Tetrahydrofolate  (cytosol)
   Genes: WP_000004461.1 or EC12741_RS11125

10. Glycine Cleavage System, EC 2.1.2.10
   Glycine + NAD+ + 5,6,7,8-Tetrahydrofolate → CO2 + 5,10-Methylenetetrahydrofolate + NADH + Ammonium  (cytosol)
   Genes: EC12741_RS17875 or WP_001028599.1

11. methylenetetrahydrofolate reductase NADPH2, EC 1.5.1.20
   5-Methyltetrahydrofolate + NADP+ ⇌ 2 H+ + 5,10-Methylenetetrahydrofolate + NADPH  (cytosol)
   Genes: WP_000007523.1 or EC12741_RS07635

12. Methylenetetrahydrofolate Dehydrogenase (NADP), EC 1.5.1.5
   5,10-Methylenetetrahydrofolate + NADP+ ⇌ 5,10-Methenyltetrahydrofolate + NADPH  (cytosol)
   Genes: EC12741_RS04595 and EC12741_RS04595

13. aminomethyltransferase
   5-formyltetrahydrofolate(2-) + H+ ⇌ H2O + 5,10-Methenyltetrahydrofolate  (cytosol)
   Genes: WP_001028599.1 or EC12741_RS17875

14. Methenyltetrahydrofolate Cyclohydrolase, EC 3.5.4.9
   H2O + 5,10-Methenyltetrahydrofolate ⇌ 10-Formyltetrahydrofolate + H+  (cytosol)
   Genes: EC12741_RS04595 and EC12741_RS04595

15. Folylpolyglutamate Synthetase (10Fthf), EC 6.3.2.17
   10-Formyltetrahydrofolate + ATP + 4 L-glutamate → 10-formyltetrahydrofolate-[Glu](5) + ADP + 3 H2O + H+ + phosphate  (cytosol)
   Genes: EC12741_RS17000 and EC12741_RS17000

16. formyltetrahydrofolate deformylase, EC 3.5.1.10
   10-Formyltetrahydrofolate + H2O → Formate + H+ + 5,6,7,8-Tetrahydrofolate  (cytosol)
   Genes: EC12741_RS23185 or WP_000555849.1

17. rxn03005
   N2-Formyl-N1-(5-phospho-D-ribosyl)glycinamide + 2 H+ + 5,6,7,8-Tetrahydrofolate ⇌ N1-(5-Phospho-D-ribosyl)glycinamide + H2O + 5,10-Methenyltetrahydrofolate  (cytosol)
   Genes: EC12741_RS17875 or WP_001028599.1

18. dihydropteroate synthase, EC 2.5.1.15
   2-Amino-4-hydroxy-6-hydroxymethyl-7,8-dihydropteridine diphosphate + 4-Aminobenzoate → Dihydropteroate + Diphosphate  (cytosol)
   Genes: 869669.4.3198.peg

19. alkaline phosphatase (Dihydroneopterin), EC 3.1.3.1
   7,8-dihydroneopterin 3-triphosphate(4-) + 3 H2O → Dihydroneopterin + 2 H+ + 3 phosphate  (cytosol)
   Genes: EC12741_RS19330 or WP_001355162.1

20. dihydroneopterin aldolase, EC 4.1.2.25
   Dihydroneopterin → 2-Amino-4-hydroxy-6-hydroxymethyl-7,8-dihydropteridine + glycolaldehyde  (cytosol)
   Genes: 869669.4.3084_7.peg

21. 2-amino-4-hydroxy-6-hydroxymethyldihydropteridine diphosphokinase, EC 2.7.6.3
   2-Amino-4-hydroxy-6-hydroxymethyl-7,8-dihydropteridine + ATP → 2-Amino-4-hydroxy-6-hydroxymethyl-7,8-dihydropteridine diphosphate + AMP + H+  (cytosol)
   Genes: 869669.4.227.peg

22. Meso-diaminopimelate D-dehydrogenase, EC 1.4.1.16
   meso-2,6-Diaminoheptanedioate + H2O + NADP+ ⇌ H+ + L-2-Amino-6-oxopimelate + NADPH + Ammonium  (cytosol)
   Genes: 869669.4.5450.peg

23. Dihydroneopterin triphosphate pyrophosphatase, EC 3.6.1.-
   7,8-dihydroneopterin 3-triphosphate(4-) + H2O → Dihydroneopterin monophosphate + H+ + Diphosphate  (cytosol)

24. Dihydroneopterin monophosphate dephosphorylase, EC 3.6.1.-
   Dihydroneopterin monophosphate + H2O → Dihydroneopterin + phosphate  (cytosol)

25. 5-Formethyltetrahydrofolate Cyclo-Ligase, EC 6.3.3.2
   5-formyltetrahydrofolate(2-) + ATP → ADP + 5,10-Methenyltetrahydrofolate + phosphate  (cytosol)
   Genes: EC12741_RS01635 or WP_000192740.1

26. GTP 7, 8-8, 9-Dihydrolase, EC 3.5.4.16
   GTP + H2O → Formamidopyrimidine nucleoside triphosphate  (cytosol)
   Genes: EC12741_RS16110 or (EC12741_RS09110 or WP_001065736.1)

27. Formamidopyrimidine Nucleoside Triphosphate 7, 8-8, 9-Dihydrolase, EC 3.5.4.16
   Formamidopyrimidine nucleoside triphosphate + H2O → 2,5-Diaminopyrimidine nucleoside triphosphate + Formate + H+  (cytosol)
   Genes: EC12741_RS16110 or (EC12741_RS09110 or WP_001065736.1)

28. GTP 7, 8-8, 9-Dihydrolase, EC 3.5.4.16
   2,5-Diaminopyrimidine nucleoside triphosphate → 2,5-Diamino-6-(5-triphosphoryl-3,4-trihydroxy-2-oxopentyl)- amino-4-oxopyrimidine  (cytosol)
   Genes: EC12741_RS16110 or (WP_001065736.1 or EC12741_RS09110)

29. 2-Amino-4-Hydroxy-6- (Erythro-1, 2, 3-Trihydroxypropyl) Dihydropteridine Triphosphate 7, 8-8, 9-Dihydrolase, EC 3.5.4.16
   7,8-dihydroneopterin 3-triphosphate(4-) + H2O → 2,5-Diamino-6-(5-triphosphoryl-3,4-trihydroxy-2-oxopentyl)- amino-4-oxopyrimidine  (cytosol)
   Genes: EC12741_RS16110 or (EC12741_RS09110 or WP_001065736.1)

Genes: EC12741_RS11125, WP_000004461.1, 869669.4.508.peg, 869669.4.2636_22.peg, 869669.4.3364_21.peg, EC12741_RS19330, WP_001355162.1, 869669.4.5450.peg, EC12741_RS13245, WP_000624375.1, EC12741_RS25575, EC12741_RS29395, 869669.4.130_12.peg, 869669.4.131_12.peg, 869669.4.2035_11_19.peg, 869669.4.3084_7.peg, EC12741_RS11650, WP_000764731.1, WP_000445247.1, 869669.4.3198.peg, WP_001028599.1, EC12741_RS17875, EC12741_RS17000, EC12741_RS01635, WP_000192740.1, EC12741_RS23185, WP_000555849.1, 869669.4.227.peg, WP_000007523.1, EC12741_RS07635, EC12741_RS04595, EC12741_RS16110, EC12741_RS09110, WP_001065736.1